One subsystem of output_orthofinder_from_UTI89 (PaulineGHG/aucomana), a genome-scale metabolic model of an organism or community that the file does not name: 5 reactions and 11 genes.

- a glycogen + phosphate => an α-limit dextrin + α-D-glucopyranose 1-phosphate in the cytosol. maltodextrin phosphorylase, encoded by (LF82_1263) or (LF82_0839).
- α-D-glucopyranose 1-phosphate <=> D-glucopyranose 6-phosphate in the cytosol. phosphoglucomutase, encoded by LF82_1632.
- maltotetraose + D-glucopyranose <=> maltotriose + maltose in the cytosol. 4-alpha-glucanotransferase, encoded by LF82_1264.
- maltotriose + H2O => maltose + D-glucopyranose in the cytosol. maltodextrin glucosidase, encoded by LF82_1269.
- D-glucopyranose + ATP => D-glucopyranose 6-phosphate + ADP + H+ in the cytosol. putative NAGC-like transcriptional regulator, encoded by (LF82_1444) or (LF82_0480) or (LF82_0842) or (LF82_1449) or (LF82_1441) or (LF82_0477).

Subsystem: glycogen degradation I